One subsystem of Path2Models BMID000000142565, a genome-scale metabolic model of Stanieria cyanosphaera (strain ATCC 29371 / PCC 7437): 18 reactions and 16 genes.
The model assigns no subsystems; reactions are grouped by the KEGG pathway of their KEGG reaction, so a group may be only a fragment of its pathway. Arrows are two-way because the pipeline did not curate directions.

- H(+) + 2 pyruvate <=> CO(2) + 2-acetyllactate in the intracellular. pyruvate:pyruvate acetaldehydetransferase (decarboxylating) (EC 2.2.1.6, 4.1.3.18), encoded by Sta7437_0221 or Sta7437_0659 or Sta7437_4105 or Sta7437_4288.
- H(+) + 2-acetyllactate + NADPH <=> NADP(+) + 2,3-dihydroxy-3-methylbutanoate in the intracellular. 2,3-Dihydroxy-3-methylbutanoate:NADP+ oxidoreductase (isomerizing) (EC 1.1.1.86), encoded by Sta7437_3253.
- 2,3-dihydroxy-3-methylbutanoate <=> H2O + 3-methyl-2-oxobutanoate in the intracellular. 2,3-Dihydroxy-3-methylbutanoate hydro-lyase (EC 4.2.1.9), encoded by Sta7437_2560.
- 3-methyl-2-oxobutanoate + L-glutamate <=> L-valine zwitterion + 2-oxoglutarate in the intracellular. L-Valine:2-oxoglutarate aminotransferase (EC 2.6.1.42, 2.6.1.6), encoded by Sta7437_2359 or Sta7437_1836.
- (6R)-5,10-methylenetetrahydrofolate + H2O + 3-methyl-2-oxobutanoate <=> (6S)-5,6,7,8-tetrahydrofolate + 2-dehydropantoate in the intracellular. 5,10-Methylenetetrahydrofolate:3-methyl-2-oxobutanoate hydroxymethyltransferase (EC 2.1.2.11), encoded by Sta7437_3803.
- H(+) + L-aspartate(1-) <=> CO(2) + beta-alanine zwitterion in the intracellular. L-aspartate 1-carboxy-lyase (beta-alanine-forming) (EC 4.1.1.11, 4.1.1.15), encoded by Sta7437_4182.
- H(+) + diphosphate(3-) + AMP + (R)-pantothenate <=> beta-alanine zwitterion + ATP + (R)-pantoate in the intracellular. (R)-Pantoate:beta-alanine ligase (AMP-forming) (EC 6.3.2.1), encoded by Sta7437_3589.
- H2O + (R)-pantothenate <=> beta-alanine zwitterion + (R)-pantoate in the intracellular. Pantothenate amidohydrolase (EC 3.5.1.22), encoded by Sta7437_3589.
- H(+) + N-[(R)-4-phosphonatopantothenoyl]-L-cysteinate <=> CO(2) + D-pantetheine 4'-phosphate in the intracellular. N-[(R)-4'-Phosphopantothenoyl]-L-cysteine carboxy-lyase (EC 4.1.1.36), encoded by Sta7437_0088.
- H(+) + D-pantetheine 4'-phosphate + ADP <=> pantetheine + ATP in the intracellular. ATP:pantothenate 4'-phosphotransferase (EC 2.7.1.33, 2.7.1.34), encoded by Sta7437_0564.
- H(+) + ATP + D-pantetheine 4'-phosphate <=> diphosphate(3-) + 3'-dephospho-CoA(2-) in the intracellular. ATP:pantetheine-4'-phosphate adenylyltransferase (EC 2.7.7.3), encoded by Sta7437_3813.
- H(+) + CoA + ADP <=> ATP + 3'-dephospho-CoA(2-) in the intracellular. ATP:dephospho-CoA 3'-phosphotransferase (EC 2.7.1.24), encoded by Sta7437_1225.
- H2O + 3'-dephospho-CoA(2-) <=> 2 H(+) + AMP + D-pantetheine 4'-phosphate in the intracellular. Dephospho-CoA nucleotidohydrolase (EC 3.6.1.9), encoded by Sta7437_3813.
- H(+) + diphosphate(3-) + AMP + N-[(R)-4-phosphonatopantothenoyl]-L-cysteinate <=> ATP + (R)-4'-phosphopantothenate + L-cysteine zwitterion in the intracellular. (R)-4'-Phosphopantothenate:L-cysteine ligase (EC 6.3.2.5), encoded by Sta7437_0088.
- (R)-4'-phosphopantothenate + L-cysteine zwitterion + CTP(3-) <=> H(+) + diphosphate(3-) + CMP + N-[(R)-4-phosphonatopantothenoyl]-L-cysteinate in the intracellular. (R)-4'-Phosphopantothenate:L-cysteine ligase (EC 6.3.2.5), encoded by Sta7437_0088.
- H(+) + N-[(R)-4-phosphonatopantothenoyl]-L-cysteinate + ADP <=> ATP + N-[(R)-pantothenoyl]-L-cysteinate in the intracellular. ATP:pantothenate 4'-phosphotransferase (EC 2.7.1.33), encoded by Sta7437_0564.
- H(+) + (R)-4'-phosphopantothenate + ADP <=> ATP + (R)-pantothenate in the intracellular. ATP:pantothenate 4'-phosphotransferase (EC 2.7.1.33), encoded by Sta7437_0564.
- CoA + apo-[acyl-carrier protein] <=> adenosine 3',5'-bisphosphate + holo-[acyl-carrier protein] in the intracellular. CoA:apo-[acyl-carrier-protein] pantetheinephosphotransferase (EC 2.7.8.-, 2.7.8.7), encoded by Sta7437_4285.

Genes: Sta7437_2359, Sta7437_1836, Sta7437_2560, Sta7437_0221, Sta7437_0659, Sta7437_4105, Sta7437_4288, Sta7437_3589, Sta7437_4182, Sta7437_1225, Sta7437_0564, Sta7437_0088, Sta7437_3803, Sta7437_3253, Sta7437_3813, Sta7437_4285

Subsystem: Pantothenate and CoA biosynthesis